Miscellaneous in Escherichia coli 3 2303
Subsystem of AGORA2 Escherichia coli 3 2303, a genome-scale metabolic model of Escherichia coli 3 2303, version 2.01. It holds 15 reactions and 27 genes.

reaction | equation | compartment | EC | gene rule | PMID
AAPAT: ADP:alpha-D-aldose-1-phosphate adenylyltransferase | ADP + beta-L-Aldose 1-phosphate <=> ADP-aldose + phosphate | cytosol | - | WP_001090386.1 | -
AMDH: Amide hydrolase | Amide + H2O <=> R total + Ammonium | cytosol | - | EC32303_RS12300 or WP_001298964.1 | -
CSDPGS: cyclic 2,3-diphosphoglycerate synthase | 2,3-bisphosphonato-D-glycerate(5-) + ATP + H+ <=> ADP + Cyclic 2,3-bisphospho-D-glycerate + phosphate | cytosol | - | EC32303_RS12815 or WP_001219242.1 | -
GLYALDPP: D-Glyceraldehyde 3-phosphate phosphatase | L-arginine + Glyceraldehyde 3-phosphate <=> H+ + L-N2-(2-Carboxyethyl)arginine + phosphate | cytosol | - | WP_000357259.1 or EC32303_RS17340 | -
H2CO3D: Carboxylic Acid Dissociation | CO2 + H2O <=> H+ + Bicarbonate | cytosol | 4.2.1.1 | WP_000658652.1 or WP_000651599.1 or EC32303_RS02410 or EC32303_RS09905 | -
HMR_9492: Peptidylproline Cis-Trans-Isomerase | Peptidylproline-(Omega=0) <=> Peptidylproline-(Omega=180) | cytosol | 5.2.1.8 | WP_000861334.1 | -
HMR_9522: Aminoacyl-tRNA Aminoacylhydrolase | N-Substituted-Aminoacyl-tRNA + H2O => N-Substituted-Amino-Acid + tRNA | cytosol | 3.1.1.29 | EC32303_RS04090 | -
HMR_9549: S-Adenosyl-L-Methionine:2- (3-Carboxy-3-Aminopropyl)-L-Histidine Methyltransferase | Peptide-2-[3-Carboxy-3-(Methylammonio)Propyl]-L-Histidine + S-Adenosyl-L-homocysteine + H+ <=> Peptide-2-(3-Carboxy-3-Aminopropyl)-L-Histidine + S-Adenosyl-L-methionine | cytosol | 2.1.1.98 | WP_000068701.1 | -
OHNADOR: alcohol:NAD+ oxidoreductase | 2-Hydroxymethylnaphthalene + NAD+ <=> 2-Naphthaldehyde + H+ + NADH | cytosol | - | EC32303_RS05210 or EC32303_RS06870 or WP_000741518.1 or EC32303_RS19305 or EC32303_RS07870 or WP_001058802.1 or EC32303_RS02350 | -
OHOR: alcohol:NAD+ oxidoreductase | 1-Hydroxymethylnaphthalene + NAD+ <=> 1-Naphthaldehyde + H+ + NADH | cytosol | - | EC32303_RS06870 or EC32303_RS05210 or EC32303_RS19305 or WP_000741518.1 or EC32303_RS02350 or WP_001058802.1 or EC32303_RS07870 | -
PDT: NAD+:peptide-diphthamide N-(ADP-D-ribosyl)transferase | NAD+ + Peptide diphthamide <=> H+ + Nicotinamide + Peptide N-(ADP-D-ribosyl)diphthamide | cytosol | - | EC32303_RS09230 or WP_000477811.1 | -
POHNADOR: primary_alcohol:NAD+ oxidoreductase | Primary alcohol + NAD+ <=> Aldehyde + H+ + NADH | cytosol | - | WP_001058802.1 or EC32303_RS07870 or EC32303_RS02350 or WP_000741518.1 or EC32303_RS19305 or EC32303_RS05210 or EC32303_RS06870 | -
PPH: [Acetyl-CoA carboxylase] phosphate phosphohydrolase | [Acetyl-CoA carboxylase] phosphate + H2O <=> [Acetyl-CoA carboxylase] + H+ + phosphate | cytosol | - | WP_000057871.1 or WP_000482901.1 | -
PRDX: Peroxidase (Multiple Substrates) | Hydrogen peroxide + methanol => formaldehyde + 2 H2O | cytosol | 1.11.1.21, 1.11.1.6, 1.11.1.7 | (EC32303_RS12230 or EC32303_RS14345) or EC32303_RS12230 | -
SOHOR: Secondary_alcohol:NAD+ oxidoreductase | Secondary alcohol + NAD+ <=> H+ + Ketone + NADH | cytosol | - | EC32303_RS19305 or WP_000741518.1 or EC32303_RS02350 or EC32303_RS07870 or WP_001058802.1 or EC32303_RS06870 or EC32303_RS05210 | -

Genes: WP_001090386.1, EC32303_RS12300, WP_001298964.1, EC32303_RS12815, WP_001219242.1, WP_000357259.1, EC32303_RS17340, WP_000658652.1, WP_000651599.1, EC32303_RS02410, EC32303_RS09905, WP_000861334.1, EC32303_RS04090, WP_000068701.1, EC32303_RS05210, EC32303_RS06870, WP_000741518.1, EC32303_RS19305, EC32303_RS07870, WP_001058802.1, EC32303_RS02350, EC32303_RS09230, WP_000477811.1, WP_000057871.1, WP_000482901.1, EC32303_RS12230, EC32303_RS14345